Reactions with no subsystem in Komagataella phaffii GS115 (part 22 of 115)
Subsystem of modelPP_galactosidase (edkerk/pcSecYeastSpecies), a genome-scale metabolic model of Komagataella phaffii GS115. It holds 18090 reactions and 849 genes.

4187. dummyER_DSB_PDI_II_PDI1_ERV2_Ero1p_complex Formation of folding complex with Kar2ATP and disulfide bond formation
   0.0113053 PDI-ox + dummyER_Kar2ATPcplx => 0.0113053 PDI + dummyER_DSB  (endoplasmic reticulum)

4188. PAS chr1-1 0172 DSB ERAD sec Dsk2p Rad23p Uba1p complex
   PAS_chr1-1_0172_DSB_misf_G6 => PAS_chr1-1_0172_misfolding  (cytoplasm)

4189. PAS_chr1-1_0172_degradation_misfolding_c
   PAS_chr1-1_0172_misfolding => PAS_chr1-1_0172_subunit  (cytoplasm)

4190. r_PAS_chr1-1_0172_subunit_degradation
   149 H2O + 149 ATP + PAS_chr1-1_0172_subunit => 149 H+ + 149 Phosphate + 6 L-Glutamine + 12 L-Glutamate + 149 ADP + 4 L-Methionine + 6 L-Serine + 7 L-Alanine + 7 L-Aspartate + 4 Glycine + 5 L-Asparagine + 9 L-Arginine + 2 L-Tryptophan + L-Phenylalanine + 11 L-Lysine + 6 L-Tyrosine + 3 L-Threonine + 4 L-Cysteine + 12 L-Leucine + 4 L-Histidine + 4 L-Valine + 4 L-Proline + 5 L-Isoleucine  (cytoplasm)

4191. PAS_chr1-1_0172_DSB Mature
   PAS_chr1-1_0172_DSB => PAS_chr1-1_0172_DSB_mature  (Golgi)

4192. PAS_chr1-1_0191 folding into m
   PAS_chr1-1_0191_peptide => PAS_chr1-1_0191_folding  (mitochondrion)

4193. ATPS3m_no_1_fwd_complex_formation
   PAS_chr3_0576_folding [mitochondrion] + PAS_chr3_0460_folding [mitochondrion] + PAS_chr1-4_0465_folding [mitochondrion] + PAS_chr3_0819_folding [mitochondrion] + PAS_chr2-2_0165_folding [mitochondrion] + PAS_chr1-1_0315_folding [mitochondrion] + PAS_chr1-1_0191_folding [mitochondrion] + 2 PAS_chr1-4_0445_folding [mitochondrion] + PAS_chr2-1_0751_folding [mitochondrion] + PAS_chr3_0059_folding [mitochondrion] + PAS_chr4_0892_folding [mitochondrion] + PAS_chr2-2_0119_folding [mitochondrion] + PAS_chr1-1_0484_folding [mitochondrion] + PAS_chr2-1_0612_folding [cytoplasm] => ATPS3m_no_1_fwd_complex [cytoplasm]

4194. PAS_chr1-1_0191 Misfolding
   PAS_chr1-1_0191_folding => PAS_chr1-1_0191_misfolding  (mitochondrion)

4195. PAS_chr1-1_0191 Misfolding
   PAS_chr1-1_0191_misfolding => PAS_chr1-1_0191_subunit  (mitochondrion)

4196. PAS_chr1-1_0200 folding into m
   PAS_chr1-1_0200_peptide => PAS_chr1-1_0200_folding  (mitochondrion)

4197. PAS_chr1-1_0200 Misfolding
   PAS_chr1-1_0200_folding => PAS_chr1-1_0200_misfolding  (mitochondrion)

4198. PAS_chr1-1_0200 Misfolding
   PAS_chr1-1_0200_misfolding => PAS_chr1-1_0200_subunit  (mitochondrion)

4199. PAS_chr1-1_0202 folding into m
   PAS_chr1-1_0202_peptide => PAS_chr1-1_0202_folding  (mitochondrion)

4200. PAS_chr1-1_0202 Misfolding
   PAS_chr1-1_0202_folding => PAS_chr1-1_0202_misfolding  (mitochondrion)

4201. PAS_chr1-1_0202 Misfolding
   PAS_chr1-1_0202_misfolding => PAS_chr1-1_0202_subunit  (mitochondrion)

4202. PAS_chr1-1_0203_degradation_misfolding_c
   PAS_chr1-1_0203_misfolding => PAS_chr1-1_0203_subunit  (cytoplasm)

4203. r_PAS_chr1-1_0203_subunit_degradation
   770 H2O + 770 ATP + PAS_chr1-1_0203_subunit => 770 H+ + 770 Phosphate + 14 L-Glutamine + 25 L-Glutamate + 770 ADP + 15 L-Methionine + 52 L-Serine + 50 L-Alanine + 23 L-Aspartate + 48 Glycine + 16 L-Asparagine + 20 L-Arginine + 13 L-Tryptophan + 44 L-Phenylalanine + 26 L-Lysine + 20 L-Tyrosine + 38 L-Threonine + 7 L-Cysteine + 60 L-Leucine + 8 L-Histidine + 49 L-Valine + 22 L-Proline + 44 L-Isoleucine  (cytoplasm)

4204. PAS chr1-1 0203 M8 GLNG Golgi N linked glycosylation I sec Och1p complex
   GDP-D-mannose + PAS_chr1-1_0203_M8 => GDP + PAS_chr1-1_0203_M8_GNG_G1  (Golgi)

4205. PAS chr1-1 0203 M8 GLNG Golgi N linked glycosylation II sec MPOLI complex
   1.8 GDP-D-mannose + PAS_chr1-1_0203_M8_GNG_G1 => 1.8 GDP + PAS_chr1-1_0203_M8_GNG_G2  (Golgi)

4206. PAS chr1-1 0203 M8 GLNG Golgi N linked glycosylation III sec MPoLII complex
   6 GDP-D-mannose + PAS_chr1-1_0203_M8_GNG_G2 => 6 GDP + PAS_chr1-1_0203_M8_GNG_G3  (Golgi)

4207. PAS chr1-1 0203 M8 GLNG Golgi N linked glycosylation II sec Mnn2pA complex
   0.2 GDP-D-mannose + PAS_chr1-1_0203_M8_GNG_G3 => 0.2 GDP + PAS_chr1-1_0203_M8_GNG_G4  (Golgi)

4208. PAS_chr1-1_0203_M8_GNG_G4 Mature
   PAS_chr1-1_0203_M8_GNG_G4 => PAS_chr1-1_0203_M8_GNG_G4_mature  (Golgi)

4209. PAS chr1-1 0203 M8 GLNG Golgi N linked glycosylation II sec Mnn2pB complex
   0.2 GDP-D-mannose + PAS_chr1-1_0203_M8_GNG_G3 => 0.2 GDP + PAS_chr1-1_0203_M8_GNG_G4  (Golgi)

4210. PAS chr1-1 0203 M8 GLNG Golgi N linked glycosylation II sec Mnn2pC complex
   0.2 GDP-D-mannose + PAS_chr1-1_0203_M8_GNG_G3 => 0.2 GDP + PAS_chr1-1_0203_M8_GNG_G4  (Golgi)

4211. PAS_chr1-1_0212 folding into m
   PAS_chr1-1_0212_peptide => PAS_chr1-1_0212_folding  (mitochondrion)

4212. PAS_chr1-1_0212 Misfolding
   PAS_chr1-1_0212_folding => PAS_chr1-1_0212_misfolding  (mitochondrion)

4213. PAS_chr1-1_0212 Misfolding
   PAS_chr1-1_0212_misfolding => PAS_chr1-1_0212_subunit  (mitochondrion)

4214. PAS chr1-1 0215 ERAD misfold sec Kar2p complex
   20 ATP + 20 H2O + PAS_chr1-1_0215 => 20 ADP + 20 Phosphate + 20 H+ + PAS_chr1-1_0215_misf  (endoplasmic reticulum)

4215. PAS_chr1-1_0215_ERAD2B
   PAS_chr1-1_0215_misf => PAS_chr1-1_0215_misf_G1  (endoplasmic reticulum)

4216. PAS_chr1-1_0215_ER no real function3
   PAS_chr1-1_0215_misf_G1 => PAS_chr1-1_0215_misf_G2  (endoplasmic reticulum)

4217. PAS_chr1-1_0215_ER no real function4
   PAS_chr1-1_0215_misf_G2 => PAS_chr1-1_0215_misf_G3  (endoplasmic reticulum)

4218. PAS chr1-1 0215 GPImisfoldII
   PAS_chr1-1_0215_misf_G3 => PAS_chr1-1_0215_misf_G4  (endoplasmic reticulum)

4219. PAS_chr1-1_0215_Survaliancecplx formation of misfoled protein_Yos9p_Hrd3p_Hrd1p_Usa1p_Der1p
   PAS_chr1-1_0215_misf_G4 => PAS_chr1-1_0215_misf_G5  (endoplasmic reticulum)

4220. PAS_chr1-1_0215_cycle_accumulation
   PAS_chr1-1_0215_misf => PAS_chr1-1_0215_misf2  (endoplasmic reticulum)

4221. PAS chr1-1 0215 cycle accumulation sec acc kar2p complex
   200 ATP + 200 H2O + PAS_chr1-1_0215_misf2 => 200 ADP + 200 Phosphate + 200 H+ + PAS_chr1-1_0215_misfolding_acc  (endoplasmic reticulum)

4222. PAS chr1-1 0215 ERAD sec Dsk2p Rad23p Uba1p complex
   PAS_chr1-1_0215_misf_G6 => PAS_chr1-1_0215_misfolding  (cytoplasm)

4223. PAS_chr1-1_0215_degradation_misfolding_c
   PAS_chr1-1_0215_misfolding => PAS_chr1-1_0215_subunit  (cytoplasm)

4224. r_PAS_chr1-1_0215_subunit_degradation
   1019 H2O + 1019 ATP + PAS_chr1-1_0215_subunit => 1019 H+ + 1019 Phosphate + 27 L-Glutamine + 59 L-Glutamate + 1019 ADP + 13 L-Methionine + 60 L-Serine + 37 L-Alanine + 63 L-Aspartate + 49 Glycine + 40 L-Asparagine + 30 L-Arginine + 17 L-Tryptophan + 43 L-Phenylalanine + 47 L-Lysine + 27 L-Tyrosine + 27 L-Threonine + 6 L-Cysteine + 89 L-Leucine + 23 L-Histidine + 41 L-Valine + 42 L-Proline + 45 L-Isoleucine  (cytoplasm)

4225. PAS_chr1-1_0215_s_COPII_normal_ERGL1A_sec_Sec12p_Sar1p_Sec23p_Sec24p_Erv29p_Bet1p_Bos1p_complex Pre budding complex forming for soluble proteins
   H2O + GTP + PAS_chr1-1_0215 => Phosphate + H+ + GDP + PAS_chr1-1_0215_COP_coated  (endoplasmic reticulum)

4226. PAS_chr1-1_0215_s_COPII_normal_ERGL1A_sec_Sec12p_Sar1p_Shl23p_Lst1p_Erv29p_Bet1p_Bos1p_complex Pre budding complex forming for soluble proteins
   H2O + GTP + PAS_chr1-1_0215 => Phosphate + H+ + GDP + PAS_chr1-1_0215_COP_coated  (endoplasmic reticulum)

4227. PAS_chr1-1_0215 Mature
   PAS_chr1-1_0215 => PAS_chr1-1_0215_mature  (Golgi)

4228. PAS_chr1-1_0220_degradation_misfolding_c
   PAS_chr1-1_0220_misfolding => PAS_chr1-1_0220_subunit  (cytoplasm)

4229. r_PAS_chr1-1_0220_subunit_degradation
   2102 H2O + 2102 ATP + PAS_chr1-1_0220_subunit => 2102 H+ + 2102 Phosphate + 51 L-Glutamine + 89 L-Glutamate + 2102 ADP + 30 L-Methionine + 151 L-Serine + 110 L-Alanine + 91 L-Aspartate + 91 Glycine + 73 L-Asparagine + 78 L-Arginine + 24 L-Tryptophan + 89 L-Phenylalanine + 85 L-Lysine + 61 L-Tyrosine + 84 L-Threonine + 14 L-Cysteine + 182 L-Leucine + 16 L-Histidine + 110 L-Valine + 57 L-Proline + 132 L-Isoleucine  (cytoplasm)

4230. PAS chr1-1 0220 OG M1 M8 GLNG Golgi N linked glycosylation I sec Och1p complex
   3 GDP-D-mannose + PAS_chr1-1_0220_OG_M1_M8 => 3 GDP + PAS_chr1-1_0220_OG_M1_M8_GNG_G1  (Golgi)

4231. PAS chr1-1 0220 OG M1 M8 GLNG Golgi N linked glycosylation II sec MPOLI complex
   5.4 GDP-D-mannose + PAS_chr1-1_0220_OG_M1_M8_GNG_G1 => 5.4 GDP + PAS_chr1-1_0220_OG_M1_M8_GNG_G2  (Golgi)

4232. PAS chr1-1 0220 OG M1 M8 GLNG Golgi N linked glycosylation III sec MPoLII complex
   18 GDP-D-mannose + PAS_chr1-1_0220_OG_M1_M8_GNG_G2 => 18 GDP + PAS_chr1-1_0220_OG_M1_M8_GNG_G3  (Golgi)

4233. PAS chr1-1 0220 OG M1 M8 GLNG Golgi N linked glycosylation II sec Mnn2pA complex
   0.6 GDP-D-mannose + PAS_chr1-1_0220_OG_M1_M8_GNG_G3 => 0.6 GDP + PAS_chr1-1_0220_OG_M1_M8_GNG_G4  (Golgi)

4234. PAS chr1-1 0220 OG M1 M8 GNG G4 GLOG Golgi O linked manosylation I sec KTR complex
   2 GDP-D-mannose + PAS_chr1-1_0220_OG_M1_M8_GNG_G4 => 2 GDP + PAS_chr1-1_0220_OG_M1_M8_GNG_G4_GOG_G1  (Golgi)

4235. PAS_chr1-1_0220_OG_M1_M8_GNG_G4_GOG_G1 Mature
   PAS_chr1-1_0220_OG_M1_M8_GNG_G4_GOG_G1 => PAS_chr1-1_0220_OG_M1_M8_GNG_G4_GOG_G1_mature  (Golgi)

4236. PAS chr1-1 0220 OG M1 M8 GLNG Golgi N linked glycosylation II sec Mnn2pB complex
   0.6 GDP-D-mannose + PAS_chr1-1_0220_OG_M1_M8_GNG_G3 => 0.6 GDP + PAS_chr1-1_0220_OG_M1_M8_GNG_G4  (Golgi)

4237. PAS chr1-1 0220 OG M1 M8 GLNG Golgi N linked glycosylation II sec Mnn2pC complex
   0.6 GDP-D-mannose + PAS_chr1-1_0220_OG_M1_M8_GNG_G3 => 0.6 GDP + PAS_chr1-1_0220_OG_M1_M8_GNG_G4  (Golgi)

4238. PAS_chr1-1_0221 folding into vm
   PAS_chr1-1_0221_peptide => PAS_chr1-1_0221_folding  (vacuolar membrane)

4239. PAS_chr1-1_0221 Misfolding
   PAS_chr1-1_0221_folding => PAS_chr1-1_0221_misfolding  (vacuolar membrane)

4240. PAS_chr1-1_0221 Misfolding
   PAS_chr1-1_0221_misfolding => PAS_chr1-1_0221_subunit  (vacuolar membrane)

4241. PAS_chr1-1_0233 folding into m
   PAS_chr1-1_0233_peptide => PAS_chr1-1_0233_folding  (mitochondrion)

4242. PAS_chr1-1_0233 Misfolding
   PAS_chr1-1_0233_folding => PAS_chr1-1_0233_misfolding  (mitochondrion)

4243. PAS_chr1-1_0233 Misfolding
   PAS_chr1-1_0233_misfolding => PAS_chr1-1_0233_subunit  (mitochondrion)

4244. PAS_chr1-1_0241 folding into m
   PAS_chr1-1_0241_peptide => PAS_chr1-1_0241_folding  (mitochondrion)

4245. PAS_chr1-1_0241 Misfolding
   PAS_chr1-1_0241_folding => PAS_chr1-1_0241_misfolding  (mitochondrion)

4246. PAS_chr1-1_0241 Misfolding
   PAS_chr1-1_0241_misfolding => PAS_chr1-1_0241_subunit  (mitochondrion)

4247. PAS_chr1-1_0243 folding into m
   PAS_chr1-1_0243_peptide => PAS_chr1-1_0243_folding  (mitochondrion)

4248. PAS_chr1-1_0243 Misfolding
   PAS_chr1-1_0243_folding => PAS_chr1-1_0243_misfolding  (mitochondrion)

4249. PAS_chr1-1_0243 Misfolding
   PAS_chr1-1_0243_misfolding => PAS_chr1-1_0243_subunit  (mitochondrion)

4250. PAS_chr1-1_0259 folding into n
   PAS_chr1-1_0259_peptide => PAS_chr1-1_0259_folding  (nucleus)

4251. RNA_no_1_fwd_complex_formation
   PAS_chr3_0942_folding [nucleus] + PAS_chr1-1_0259_folding [nucleus] + PAS_chr3_0568_folding [nucleus] + PAS_chr3_0651_folding [nucleus] + PAS_chr3_0574_folding [nucleus] + PAS_chr2-2_0431_folding [nucleus] + PAS_chr2-2_0387_folding [nucleus] + PAS_chr2-1_0125_folding [nucleus] + PAS_chr2-1_0554_folding [nucleus] + PAS_chr4_0826_folding [cytoplasm] + PAS_chr1-4_0324_folding [nucleus] + PAS_chr4_0925_folding [cytoplasm] + PAS_chr4_0697_folding [nucleus] + PAS_chr4_0302_folding [nucleus] + PAS_chr4_0239_folding [nucleus] + PAS_chr1-4_0645_folding [nucleus] + PAS_chr4_0735_folding [nucleus] => RNA_no_1_fwd_complex [cytoplasm]

4252. PAS_chr1-1_0259 Misfolding
   PAS_chr1-1_0259_folding => PAS_chr1-1_0259_misfolding  (nucleus)

4253. PAS_chr1-1_0259 Misfolding
   PAS_chr1-1_0259_misfolding => PAS_chr1-1_0259_subunit  (nucleus)

4254. PAS_chr1-1_0266 folding into vm
   PAS_chr1-1_0266_peptide => PAS_chr1-1_0266_folding  (vacuolar membrane)

4255. PAS_chr1-1_0266 Misfolding
   PAS_chr1-1_0266_folding => PAS_chr1-1_0266_misfolding  (vacuolar membrane)

4256. PAS_chr1-1_0266 Misfolding
   PAS_chr1-1_0266_misfolding => PAS_chr1-1_0266_subunit  (vacuolar membrane)

4257. PAS chr1-1 0286 ERAD misfold sec Kar2p complex
   19 ATP + 19 H2O + PAS_chr1-1_0286 => 19 ADP + 19 Phosphate + 19 H+ + PAS_chr1-1_0286_misf  (endoplasmic reticulum)

4258. PAS_chr1-1_0286_ERAD2B
   PAS_chr1-1_0286_misf => PAS_chr1-1_0286_misf_G1  (endoplasmic reticulum)

4259. PAS_chr1-1_0286_ER no real function3
   PAS_chr1-1_0286_misf_G1 => PAS_chr1-1_0286_misf_G2  (endoplasmic reticulum)

4260. PAS_chr1-1_0286_ER no real function4
   PAS_chr1-1_0286_misf_G2 => PAS_chr1-1_0286_misf_G3  (endoplasmic reticulum)

4261. PAS chr1-1 0286 GPImisfoldII
   PAS_chr1-1_0286_misf_G3 => PAS_chr1-1_0286_misf_G4  (endoplasmic reticulum)

4262. PAS chr1-1 0286 sec Ubc6p Ubc7p Hrd1p Hrd3p Der1p complex
   PAS_chr1-1_0286_misf_G4 => PAS_chr1-1_0286_misf_G5  (endoplasmic reticulum)

4263. PAS_chr1-1_0286_ERADM2_sec_Ubc6p_Ubc7p_Doa10p_complex
   PAS_chr1-1_0286_misf_G4 => PAS_chr1-1_0286_misf_G5  (endoplasmic reticulum)

4264. PAS_chr1-1_0286_cycle_accumulation
   PAS_chr1-1_0286_misf => PAS_chr1-1_0286_misf2  (endoplasmic reticulum)

4265. PAS chr1-1 0286 cycle accumulation sec acc kar2p complex
   190 ATP + 190 H2O + PAS_chr1-1_0286_misf2 => 190 ADP + 190 Phosphate + 190 H+ + PAS_chr1-1_0286_misfolding_acc  (endoplasmic reticulum)

4266. PAS chr1-1 0286 ERAD sec Dsk2p Rad23p Uba1p complex
   PAS_chr1-1_0286_misf_G6 => PAS_chr1-1_0286_misfolding  (cytoplasm)

4267. PAS_chr1-1_0286_degradation_misfolding_c
   PAS_chr1-1_0286_misfolding => PAS_chr1-1_0286_subunit  (cytoplasm)

4268. r_PAS_chr1-1_0286_subunit_degradation
   936 H2O + 936 ATP + PAS_chr1-1_0286_subunit => 936 H+ + 936 Phosphate + 20 L-Glutamine + 31 L-Glutamate + 936 ADP + 9 L-Methionine + 49 L-Serine + 28 L-Alanine + 28 L-Aspartate + 54 Glycine + 29 L-Asparagine + 25 L-Arginine + 18 L-Tryptophan + 63 L-Phenylalanine + 45 L-Lysine + 41 L-Tyrosine + 29 L-Threonine + 7 L-Cysteine + 77 L-Leucine + 24 L-Histidine + 61 L-Valine + 33 L-Proline + 50 L-Isoleucine  (cytoplasm)

4269. PAS_chr1-1_0286_COPII_TransM_ERGL1B_sec_Sec12p_Sar1p_Sec23p_Sec24p_Bet1p_Bos1p_complex Pre budding complex forming for soluble proteins
   H2O + GTP + PAS_chr1-1_0286 => Phosphate + H+ + GDP + PAS_chr1-1_0286_COP_coated  (endoplasmic reticulum)

4270. PAS_chr1-1_0286_COPII_TransM_ERGL1B_sec_Sec12p_Sar1p_Shl23p_Lst1p_Bet1p_Bos1p_complex Pre budding complex forming for soluble proteins
   H2O + GTP + PAS_chr1-1_0286 => Phosphate + H+ + GDP + PAS_chr1-1_0286_COP_coated  (endoplasmic reticulum)

4271. PAS_chr1-1_0286 Mature
   PAS_chr1-1_0286 => PAS_chr1-1_0286_mature  (Golgi)

4272. PAS_chr1-1_0287_degradation_misfolding_c
   PAS_chr1-1_0287_misfolding => PAS_chr1-1_0287_subunit  (cytoplasm)

4273. r_PAS_chr1-1_0287_subunit_degradation
   626 H2O + 626 ATP + PAS_chr1-1_0287_subunit => 626 H+ + 626 Phosphate + 14 L-Glutamine + 16 L-Glutamate + 626 ADP + 15 L-Methionine + 26 L-Serine + 47 L-Alanine + 15 L-Aspartate + 35 Glycine + 20 L-Asparagine + 16 L-Arginine + 9 L-Tryptophan + 27 L-Phenylalanine + 23 L-Lysine + 24 L-Tyrosine + 36 L-Threonine + 13 L-Cysteine + 49 L-Leucine + 6 L-Histidine + 33 L-Valine + 14 L-Proline + 45 L-Isoleucine  (cytoplasm)

4274. PAS chr1-1 0287 M8 GLNG Golgi N linked glycosylation I sec Och1p complex
   2 GDP-D-mannose + PAS_chr1-1_0287_M8 => 2 GDP + PAS_chr1-1_0287_M8_GNG_G1  (Golgi)

4275. PAS chr1-1 0287 M8 GLNG Golgi N linked glycosylation II sec MPOLI complex
   3.6 GDP-D-mannose + PAS_chr1-1_0287_M8_GNG_G1 => 3.6 GDP + PAS_chr1-1_0287_M8_GNG_G2  (Golgi)

4276. PAS chr1-1 0287 M8 GLNG Golgi N linked glycosylation III sec MPoLII complex
   12 GDP-D-mannose + PAS_chr1-1_0287_M8_GNG_G2 => 12 GDP + PAS_chr1-1_0287_M8_GNG_G3  (Golgi)

4277. PAS chr1-1 0287 M8 GLNG Golgi N linked glycosylation II sec Mnn2pA complex
   0.4 GDP-D-mannose + PAS_chr1-1_0287_M8_GNG_G3 => 0.4 GDP + PAS_chr1-1_0287_M8_GNG_G4  (Golgi)

4278. PAS_chr1-1_0287_M8_GNG_G4 Mature
   PAS_chr1-1_0287_M8_GNG_G4 => PAS_chr1-1_0287_M8_GNG_G4_mature  (Golgi)

4279. PAS chr1-1 0287 M8 GLNG Golgi N linked glycosylation II sec Mnn2pB complex
   0.4 GDP-D-mannose + PAS_chr1-1_0287_M8_GNG_G3 => 0.4 GDP + PAS_chr1-1_0287_M8_GNG_G4  (Golgi)

4280. PAS chr1-1 0287 M8 GLNG Golgi N linked glycosylation II sec Mnn2pC complex
   0.4 GDP-D-mannose + PAS_chr1-1_0287_M8_GNG_G3 => 0.4 GDP + PAS_chr1-1_0287_M8_GNG_G4  (Golgi)

4281. PAS_chr1-1_0315 folding into m
   PAS_chr1-1_0315_peptide => PAS_chr1-1_0315_folding  (mitochondrion)

4282. PAS_chr1-1_0315 Misfolding
   PAS_chr1-1_0315_folding => PAS_chr1-1_0315_misfolding  (mitochondrion)

4283. PAS_chr1-1_0315 Misfolding
   PAS_chr1-1_0315_misfolding => PAS_chr1-1_0315_subunit  (mitochondrion)

4284. PAS_chr1-1_0319 folding into p
   PAS_chr1-1_0319_peptide => PAS_chr1-1_0319_folding  (peroxisome)

4285. PAS_chr1-1_0319 Misfolding
   PAS_chr1-1_0319_folding => PAS_chr1-1_0319_misfolding  (peroxisome)

4286. PAS_chr1-1_0319 Misfolding
   PAS_chr1-1_0319_misfolding => PAS_chr1-1_0319_subunit  (peroxisome)

4287. PAS_chr1-1_0322 folding into m
   PAS_chr1-1_0322_peptide => PAS_chr1-1_0322_folding  (mitochondrion)

4288. PAS_chr1-1_0322 Misfolding
   PAS_chr1-1_0322_folding => PAS_chr1-1_0322_misfolding  (mitochondrion)

4289. PAS_chr1-1_0322 Misfolding
   PAS_chr1-1_0322_misfolding => PAS_chr1-1_0322_subunit  (mitochondrion)

4290. PAS_chr1-1_0341_degradation_misfolding_c
   PAS_chr1-1_0341_misfolding => PAS_chr1-1_0341_subunit  (cytoplasm)

4291. r_PAS_chr1-1_0341_subunit_degradation
   670 H2O + 670 ATP + PAS_chr1-1_0341_subunit => 670 H+ + 670 Phosphate + 8 L-Glutamine + 22 L-Glutamate + 670 ADP + 9 L-Methionine + 35 L-Serine + 42 L-Alanine + 12 L-Aspartate + 44 Glycine + 23 L-Asparagine + 17 L-Arginine + 21 L-Tryptophan + 41 L-Phenylalanine + 18 L-Lysine + 20 L-Tyrosine + 32 L-Threonine + 4 L-Cysteine + 48 L-Leucine + 4 L-Histidine + 32 L-Valine + 23 L-Proline + 62 L-Isoleucine  (cytoplasm)

4292. PAS chr1-1 0341 M8 GLNG Golgi N linked glycosylation I sec Och1p complex
   GDP-D-mannose + PAS_chr1-1_0341_M8 => GDP + PAS_chr1-1_0341_M8_GNG_G1  (Golgi)

4293. PAS chr1-1 0341 M8 GLNG Golgi N linked glycosylation II sec MPOLI complex
   1.8 GDP-D-mannose + PAS_chr1-1_0341_M8_GNG_G1 => 1.8 GDP + PAS_chr1-1_0341_M8_GNG_G2  (Golgi)

4294. PAS chr1-1 0341 M8 GLNG Golgi N linked glycosylation III sec MPoLII complex
   6 GDP-D-mannose + PAS_chr1-1_0341_M8_GNG_G2 => 6 GDP + PAS_chr1-1_0341_M8_GNG_G3  (Golgi)

4295. PAS chr1-1 0341 M8 GLNG Golgi N linked glycosylation II sec Mnn2pA complex
   0.2 GDP-D-mannose + PAS_chr1-1_0341_M8_GNG_G3 => 0.2 GDP + PAS_chr1-1_0341_M8_GNG_G4  (Golgi)

4296. PAS_chr1-1_0341_M8_GNG_G4 Mature
   PAS_chr1-1_0341_M8_GNG_G4 => PAS_chr1-1_0341_M8_GNG_G4_mature  (Golgi)

4297. PAS chr1-1 0341 M8 GLNG Golgi N linked glycosylation II sec Mnn2pB complex
   0.2 GDP-D-mannose + PAS_chr1-1_0341_M8_GNG_G3 => 0.2 GDP + PAS_chr1-1_0341_M8_GNG_G4  (Golgi)

4298. PAS chr1-1 0341 M8 GLNG Golgi N linked glycosylation II sec Mnn2pC complex
   0.2 GDP-D-mannose + PAS_chr1-1_0341_M8_GNG_G3 => 0.2 GDP + PAS_chr1-1_0341_M8_GNG_G4  (Golgi)

4299. PAS chr1-1 0354 ERAD misfold sec Kar2p complex
   13 ATP + 13 H2O + PAS_chr1-1_0354 => 13 ADP + 13 Phosphate + 13 H+ + PAS_chr1-1_0354_misf  (endoplasmic reticulum)

4300. PAS_chr1-1_0354_ERAD2B
   PAS_chr1-1_0354_misf => PAS_chr1-1_0354_misf_G1  (endoplasmic reticulum)

4301. PAS_chr1-1_0354_ER no real function3
   PAS_chr1-1_0354_misf_G1 => PAS_chr1-1_0354_misf_G2  (endoplasmic reticulum)

4302. PAS_chr1-1_0354_ER no real function4
   PAS_chr1-1_0354_misf_G2 => PAS_chr1-1_0354_misf_G3  (endoplasmic reticulum)

4303. PAS chr1-1 0354 GPImisfoldII
   PAS_chr1-1_0354_misf_G3 => PAS_chr1-1_0354_misf_G4  (endoplasmic reticulum)

4304. PAS_chr1-1_0354_Survaliancecplx formation of misfoled protein_Yos9p_Hrd3p_Hrd1p_Usa1p_Der1p
   PAS_chr1-1_0354_misf_G4 => PAS_chr1-1_0354_misf_G5  (endoplasmic reticulum)

4305. PAS_chr1-1_0354_cycle_accumulation
   PAS_chr1-1_0354_misf => PAS_chr1-1_0354_misf2  (endoplasmic reticulum)

4306. PAS chr1-1 0354 cycle accumulation sec acc kar2p complex
   130 ATP + 130 H2O + PAS_chr1-1_0354_misf2 => 130 ADP + 130 Phosphate + 130 H+ + PAS_chr1-1_0354_misfolding_acc  (endoplasmic reticulum)

4307. PAS chr1-1 0354 ERAD sec Dsk2p Rad23p Uba1p complex
   PAS_chr1-1_0354_misf_G6 => PAS_chr1-1_0354_misfolding  (cytoplasm)

4308. PAS_chr1-1_0354_degradation_misfolding_c
   PAS_chr1-1_0354_misfolding => PAS_chr1-1_0354_subunit  (cytoplasm)

4309. r_PAS_chr1-1_0354_subunit_degradation
   653 H2O + 653 ATP + PAS_chr1-1_0354_subunit => 653 H+ + 653 Phosphate + 20 L-Glutamine + 22 L-Glutamate + 653 ADP + 18 L-Methionine + 24 L-Serine + 34 L-Alanine + 21 L-Aspartate + 34 Glycine + 19 L-Asparagine + 26 L-Arginine + 15 L-Tryptophan + 30 L-Phenylalanine + 20 L-Lysine + 25 L-Tyrosine + 30 L-Threonine + 14 L-Cysteine + 62 L-Leucine + 7 L-Histidine + 41 L-Valine + 11 L-Proline + 31 L-Isoleucine  (cytoplasm)

4310. PAS_chr1-1_0354_COPII_TransM_ERGL1B_sec_Sec12p_Sar1p_Sec23p_Sec24p_Bet1p_Bos1p_complex Pre budding complex forming for soluble proteins
   H2O + GTP + PAS_chr1-1_0354 => Phosphate + H+ + GDP + PAS_chr1-1_0354_COP_coated  (endoplasmic reticulum)

4311. PAS_chr1-1_0354_COPII_TransM_ERGL1B_sec_Sec12p_Sar1p_Shl23p_Lst1p_Bet1p_Bos1p_complex Pre budding complex forming for soluble proteins
   H2O + GTP + PAS_chr1-1_0354 => Phosphate + H+ + GDP + PAS_chr1-1_0354_COP_coated  (endoplasmic reticulum)

4312. PAS_chr1-1_0354 Mature
   PAS_chr1-1_0354 => PAS_chr1-1_0354_mature  (Golgi)

4313. PAS chr1-1 0358 ERAD misfold sec Kar2p complex
   10 ATP + 10 H2O + PAS_chr1-1_0358 => 10 ADP + 10 Phosphate + 10 H+ + PAS_chr1-1_0358_misf  (endoplasmic reticulum)

4314. PAS_chr1-1_0358_ERAD2B
   PAS_chr1-1_0358_misf => PAS_chr1-1_0358_misf_G1  (endoplasmic reticulum)

4315. PAS_chr1-1_0358_ER no real function3
   PAS_chr1-1_0358_misf_G1 => PAS_chr1-1_0358_misf_G2  (endoplasmic reticulum)

4316. PAS_chr1-1_0358_ER no real function4
   PAS_chr1-1_0358_misf_G2 => PAS_chr1-1_0358_misf_G3  (endoplasmic reticulum)

4317. PAS chr1-1 0358 GPImisfoldII
   PAS_chr1-1_0358_misf_G3 => PAS_chr1-1_0358_misf_G4  (endoplasmic reticulum)

4318. PAS chr1-1 0358 sec Ubc6p Ubc7p Hrd1p Hrd3p Der1p complex
   PAS_chr1-1_0358_misf_G4 => PAS_chr1-1_0358_misf_G5  (endoplasmic reticulum)

4319. PAS_chr1-1_0358_ERADM2_sec_Ubc6p_Ubc7p_Doa10p_complex
   PAS_chr1-1_0358_misf_G4 => PAS_chr1-1_0358_misf_G5  (endoplasmic reticulum)

4320. PAS_chr1-1_0358_cycle_accumulation
   PAS_chr1-1_0358_misf => PAS_chr1-1_0358_misf2  (endoplasmic reticulum)

4321. PAS chr1-1 0358 cycle accumulation sec acc kar2p complex
   100 ATP + 100 H2O + PAS_chr1-1_0358_misf2 => 100 ADP + 100 Phosphate + 100 H+ + PAS_chr1-1_0358_misfolding_acc  (endoplasmic reticulum)

4322. PAS chr1-1 0358 ERAD sec Dsk2p Rad23p Uba1p complex
   PAS_chr1-1_0358_misf_G6 => PAS_chr1-1_0358_misfolding  (cytoplasm)

4323. PAS_chr1-1_0358_degradation_misfolding_c
   PAS_chr1-1_0358_misfolding => PAS_chr1-1_0358_subunit  (cytoplasm)

4324. r_PAS_chr1-1_0358_subunit_degradation
   496 H2O + 496 ATP + PAS_chr1-1_0358_subunit => 496 H+ + 496 Phosphate + 13 L-Glutamine + 19 L-Glutamate + 496 ADP + 12 L-Methionine + 33 L-Serine + 17 L-Alanine + 12 L-Aspartate + 17 Glycine + 13 L-Asparagine + 15 L-Arginine + 12 L-Tryptophan + 31 L-Phenylalanine + 24 L-Lysine + 25 L-Tyrosine + 18 L-Threonine + 4 L-Cysteine + 45 L-Leucine + 11 L-Histidine + 23 L-Valine + 15 L-Proline + 24 L-Isoleucine  (cytoplasm)

4325. PAS_chr1-1_0358_COPII_TransM_ERGL1B_sec_Sec12p_Sar1p_Sec23p_Sec24p_Bet1p_Bos1p_complex Pre budding complex forming for soluble proteins
   H2O + GTP + PAS_chr1-1_0358 => Phosphate + H+ + GDP + PAS_chr1-1_0358_COP_coated  (endoplasmic reticulum)

4326. PAS_chr1-1_0358_COPII_TransM_ERGL1B_sec_Sec12p_Sar1p_Shl23p_Lst1p_Bet1p_Bos1p_complex Pre budding complex forming for soluble proteins
   H2O + GTP + PAS_chr1-1_0358 => Phosphate + H+ + GDP + PAS_chr1-1_0358_COP_coated  (endoplasmic reticulum)

4327. PAS_chr1-1_0358 Mature
   PAS_chr1-1_0358 => PAS_chr1-1_0358_mature  (Golgi)

4328. PAS chr1-1 0391 ERAD misfold sec Kar2p complex
   17 ATP + 17 H2O + PAS_chr1-1_0391 => 17 ADP + 17 Phosphate + 17 H+ + PAS_chr1-1_0391_misf  (endoplasmic reticulum)

4329. PAS_chr1-1_0391_ERAD2B
   PAS_chr1-1_0391_misf => PAS_chr1-1_0391_misf_G1  (endoplasmic reticulum)

4330. PAS_chr1-1_0391_ER no real function3
   PAS_chr1-1_0391_misf_G1 => PAS_chr1-1_0391_misf_G2  (endoplasmic reticulum)

4331. PAS_chr1-1_0391_ER no real function4
   PAS_chr1-1_0391_misf_G2 => PAS_chr1-1_0391_misf_G3  (endoplasmic reticulum)

4332. PAS chr1-1 0391 GPImisfoldII
   PAS_chr1-1_0391_misf_G3 => PAS_chr1-1_0391_misf_G4  (endoplasmic reticulum)

4333. PAS_chr1-1_0391_Survaliancecplx formation of misfoled protein_Yos9p_Hrd3p_Hrd1p_Usa1p_Der1p
   PAS_chr1-1_0391_misf_G4 => PAS_chr1-1_0391_misf_G5  (endoplasmic reticulum)

4334. PAS_chr1-1_0391_cycle_accumulation
   PAS_chr1-1_0391_misf => PAS_chr1-1_0391_misf2  (endoplasmic reticulum)

4335. PAS chr1-1 0391 cycle accumulation sec acc kar2p complex
   170 ATP + 170 H2O + PAS_chr1-1_0391_misf2 => 170 ADP + 170 Phosphate + 170 H+ + PAS_chr1-1_0391_misfolding_acc  (endoplasmic reticulum)

4336. PAS chr1-1 0391 ERAD sec Dsk2p Rad23p Uba1p complex
   PAS_chr1-1_0391_misf_G6 => PAS_chr1-1_0391_misfolding  (cytoplasm)

4337. PAS_chr1-1_0391_degradation_misfolding_c
   PAS_chr1-1_0391_misfolding => PAS_chr1-1_0391_subunit  (cytoplasm)

4338. r_PAS_chr1-1_0391_subunit_degradation
   856 H2O + 856 ATP + PAS_chr1-1_0391_subunit => 856 H+ + 856 Phosphate + 24 L-Glutamine + 46 L-Glutamate + 856 ADP + 12 L-Methionine + 39 L-Serine + 48 L-Alanine + 48 L-Aspartate + 32 Glycine + 26 L-Asparagine + 28 L-Arginine + 12 L-Tryptophan + 28 L-Phenylalanine + 61 L-Lysine + 20 L-Tyrosine + 37 L-Threonine + 12 L-Cysteine + 53 L-Leucine + 10 L-Histidine + 47 L-Valine + 36 L-Proline + 41 L-Isoleucine  (cytoplasm)

4339. PAS_chr1-1_0391_s_COPII_normal_ERGL1A_sec_Sec12p_Sar1p_Sec23p_Sec24p_Erv29p_Bet1p_Bos1p_complex Pre budding complex forming for soluble proteins
   H2O + GTP + PAS_chr1-1_0391 => Phosphate + H+ + GDP + PAS_chr1-1_0391_COP_coated  (endoplasmic reticulum)

4340. PAS_chr1-1_0391_s_COPII_normal_ERGL1A_sec_Sec12p_Sar1p_Shl23p_Lst1p_Erv29p_Bet1p_Bos1p_complex Pre budding complex forming for soluble proteins
   H2O + GTP + PAS_chr1-1_0391 => Phosphate + H+ + GDP + PAS_chr1-1_0391_COP_coated  (endoplasmic reticulum)

4341. PAS_chr1-1_0391 Mature
   PAS_chr1-1_0391 => PAS_chr1-1_0391_mature  (Golgi)

4342. PAS_chr1-1_0392 folding into m
   PAS_chr1-1_0392_peptide => PAS_chr1-1_0392_folding  (mitochondrion)

4343. PAS_chr1-1_0392 Misfolding
   PAS_chr1-1_0392_folding => PAS_chr1-1_0392_misfolding  (mitochondrion)

4344. PAS_chr1-1_0392 Misfolding
   PAS_chr1-1_0392_misfolding => PAS_chr1-1_0392_subunit  (mitochondrion)

4345. PAS chr1-1 0393 ERAD misfold sec Kar2p complex
   24 ATP + 24 H2O + PAS_chr1-1_0393 => 24 ADP + 24 Phosphate + 24 H+ + PAS_chr1-1_0393_misf  (endoplasmic reticulum)

4346. PAS_chr1-1_0393_ERAD2B
   PAS_chr1-1_0393_misf => PAS_chr1-1_0393_misf_G1  (endoplasmic reticulum)

4347. PAS_chr1-1_0393_ER no real function3
   PAS_chr1-1_0393_misf_G1 => PAS_chr1-1_0393_misf_G2  (endoplasmic reticulum)

4348. PAS_chr1-1_0393_ER no real function4
   PAS_chr1-1_0393_misf_G2 => PAS_chr1-1_0393_misf_G3  (endoplasmic reticulum)

4349. PAS chr1-1 0393 GPImisfoldII
   PAS_chr1-1_0393_misf_G3 => PAS_chr1-1_0393_misf_G4  (endoplasmic reticulum)

4350. PAS_chr1-1_0393_Survaliancecplx formation of misfoled protein_Yos9p_Hrd3p_Hrd1p_Usa1p_Der1p
   PAS_chr1-1_0393_misf_G4 => PAS_chr1-1_0393_misf_G5  (endoplasmic reticulum)

4351. PAS_chr1-1_0393_cycle_accumulation
   PAS_chr1-1_0393_misf => PAS_chr1-1_0393_misf2  (endoplasmic reticulum)

4352. PAS chr1-1 0393 cycle accumulation sec acc kar2p complex
   240 ATP + 240 H2O + PAS_chr1-1_0393_misf2 => 240 ADP + 240 Phosphate + 240 H+ + PAS_chr1-1_0393_misfolding_acc  (endoplasmic reticulum)

4353. PAS chr1-1 0393 ERAD sec Dsk2p Rad23p Uba1p complex
   PAS_chr1-1_0393_misf_G6 => PAS_chr1-1_0393_misfolding  (cytoplasm)

4354. PAS_chr1-1_0393_degradation_misfolding_c
   PAS_chr1-1_0393_misfolding => PAS_chr1-1_0393_subunit  (cytoplasm)

4355. r_PAS_chr1-1_0393_subunit_degradation
   1211 H2O + 1211 ATP + PAS_chr1-1_0393_subunit => 1211 H+ + 1211 Phosphate + 32 L-Glutamine + 70 L-Glutamate + 1211 ADP + 23 L-Methionine + 61 L-Serine + 50 L-Alanine + 51 L-Aspartate + 48 Glycine + 52 L-Asparagine + 41 L-Arginine + 13 L-Tryptophan + 62 L-Phenylalanine + 55 L-Lysine + 49 L-Tyrosine + 41 L-Threonine + 13 L-Cysteine + 84 L-Leucine + 19 L-Histidine + 66 L-Valine + 38 L-Proline + 65 L-Isoleucine  (cytoplasm)

4356. PAS_chr1-1_0393_COPII_TransM_ERGL1B_sec_Sec12p_Sar1p_Sec23p_Sec24p_Bet1p_Bos1p_complex Pre budding complex forming for soluble proteins
   H2O + GTP + PAS_chr1-1_0393 => Phosphate + H+ + GDP + PAS_chr1-1_0393_COP_coated  (endoplasmic reticulum)

4357. PAS_chr1-1_0393_COPII_TransM_ERGL1B_sec_Sec12p_Sar1p_Shl23p_Lst1p_Bet1p_Bos1p_complex Pre budding complex forming for soluble proteins
   H2O + GTP + PAS_chr1-1_0393 => Phosphate + H+ + GDP + PAS_chr1-1_0393_COP_coated  (endoplasmic reticulum)

4358. PAS_chr1-1_0393 Mature
   PAS_chr1-1_0393 => PAS_chr1-1_0393_mature  (Golgi)

4359. PAS_chr1-1_0395_degradation_misfolding_c
   PAS_chr1-1_0395_misfolding => PAS_chr1-1_0395_subunit  (cytoplasm)

4360. r_PAS_chr1-1_0395_subunit_degradation
   826 H2O + 826 ATP + PAS_chr1-1_0395_subunit => 826 H+ + 826 Phosphate + 14 L-Glutamine + 44 L-Glutamate + 826 ADP + 12 L-Methionine + 58 L-Serine + 17 L-Alanine + 50 L-Aspartate + 37 Glycine + 43 L-Asparagine + 17 L-Arginine + 16 L-Tryptophan + 32 L-Phenylalanine + 31 L-Lysine + 19 L-Tyrosine + 37 L-Threonine + L-Cysteine + 58 L-Leucine + 18 L-Histidine + 42 L-Valine + 41 L-Proline + 50 L-Isoleucine  (cytoplasm)

4361. PAS chr1-1 0395 M8 GLNG Golgi N linked glycosylation I sec Och1p complex
   GDP-D-mannose + PAS_chr1-1_0395_M8 => GDP + PAS_chr1-1_0395_M8_GNG_G1  (Golgi)

4362. PAS chr1-1 0395 M8 GLNG Golgi N linked glycosylation II sec MPOLI complex
   1.8 GDP-D-mannose + PAS_chr1-1_0395_M8_GNG_G1 => 1.8 GDP + PAS_chr1-1_0395_M8_GNG_G2  (Golgi)

4363. PAS chr1-1 0395 M8 GLNG Golgi N linked glycosylation III sec MPoLII complex
   6 GDP-D-mannose + PAS_chr1-1_0395_M8_GNG_G2 => 6 GDP + PAS_chr1-1_0395_M8_GNG_G3  (Golgi)

4364. PAS chr1-1 0395 M8 GLNG Golgi N linked glycosylation II sec Mnn2pA complex
   0.2 GDP-D-mannose + PAS_chr1-1_0395_M8_GNG_G3 => 0.2 GDP + PAS_chr1-1_0395_M8_GNG_G4  (Golgi)

4365. PAS_chr1-1_0395_M8_GNG_G4 Mature
   PAS_chr1-1_0395_M8_GNG_G4 => PAS_chr1-1_0395_M8_GNG_G4_mature  (Golgi)

4366. PAS chr1-1 0395 M8 GLNG Golgi N linked glycosylation II sec Mnn2pB complex
   0.2 GDP-D-mannose + PAS_chr1-1_0395_M8_GNG_G3 => 0.2 GDP + PAS_chr1-1_0395_M8_GNG_G4  (Golgi)

4367. PAS chr1-1 0395 M8 GLNG Golgi N linked glycosylation II sec Mnn2pC complex
   0.2 GDP-D-mannose + PAS_chr1-1_0395_M8_GNG_G3 => 0.2 GDP + PAS_chr1-1_0395_M8_GNG_G4  (Golgi)

4368. PAS chr1-1 0401 ERAD misfold sec Kar2p complex
   7 ATP + 7 H2O + PAS_chr1-1_0401 => 7 ADP + 7 Phosphate + 7 H+ + PAS_chr1-1_0401_misf  (endoplasmic reticulum)

4369. PAS_chr1-1_0401_ERAD2B
   PAS_chr1-1_0401_misf => PAS_chr1-1_0401_misf_G1  (endoplasmic reticulum)

4370. PAS_chr1-1_0401_ER no real function3
   PAS_chr1-1_0401_misf_G1 => PAS_chr1-1_0401_misf_G2  (endoplasmic reticulum)

4371. PAS_chr1-1_0401_ER no real function4
   PAS_chr1-1_0401_misf_G2 => PAS_chr1-1_0401_misf_G3  (endoplasmic reticulum)

4372. PAS chr1-1 0401 GPImisfoldII
   PAS_chr1-1_0401_misf_G3 => PAS_chr1-1_0401_misf_G4  (endoplasmic reticulum)

4373. PAS_chr1-1_0401_Survaliancecplx formation of misfoled protein_Yos9p_Hrd3p_Hrd1p_Usa1p_Der1p
   PAS_chr1-1_0401_misf_G4 => PAS_chr1-1_0401_misf_G5  (endoplasmic reticulum)

4374. PAS_chr1-1_0401_cycle_accumulation
   PAS_chr1-1_0401_misf => PAS_chr1-1_0401_misf2  (endoplasmic reticulum)

4375. PAS chr1-1 0401 cycle accumulation sec acc kar2p complex
   70 ATP + 70 H2O + PAS_chr1-1_0401_misf2 => 70 ADP + 70 Phosphate + 70 H+ + PAS_chr1-1_0401_misfolding_acc  (endoplasmic reticulum)

4376. PAS chr1-1 0401 ERAD sec Dsk2p Rad23p Uba1p complex
   PAS_chr1-1_0401_misf_G6 => PAS_chr1-1_0401_misfolding  (cytoplasm)

4377. PAS_chr1-1_0401_degradation_misfolding_c
   PAS_chr1-1_0401_misfolding => PAS_chr1-1_0401_subunit  (cytoplasm)

4378. r_PAS_chr1-1_0401_subunit_degradation
   357 H2O + 357 ATP + PAS_chr1-1_0401_subunit => 357 H+ + 357 Phosphate + 6 L-Glutamine + 7 L-Glutamate + 357 ADP + 12 L-Methionine + 13 L-Serine + 23 L-Alanine + 12 L-Aspartate + 23 Glycine + 7 L-Asparagine + 15 L-Arginine + 6 L-Tryptophan + 22 L-Phenylalanine + 17 L-Lysine + 13 L-Tyrosine + 19 L-Threonine + 4 L-Cysteine + 27 L-Leucine + 4 L-Histidine + 18 L-Valine + 15 L-Proline + 13 L-Isoleucine  (cytoplasm)

4379. PAS_chr1-1_0401_COPII_TransM_ERGL1B_sec_Sec12p_Sar1p_Sec23p_Sec24p_Bet1p_Bos1p_complex Pre budding complex forming for soluble proteins
   H2O + GTP + PAS_chr1-1_0401 => Phosphate + H+ + GDP + PAS_chr1-1_0401_COP_coated  (endoplasmic reticulum)

4380. PAS_chr1-1_0401_COPII_TransM_ERGL1B_sec_Sec12p_Sar1p_Shl23p_Lst1p_Bet1p_Bos1p_complex Pre budding complex forming for soluble proteins
   H2O + GTP + PAS_chr1-1_0401 => Phosphate + H+ + GDP + PAS_chr1-1_0401_COP_coated  (endoplasmic reticulum)

4381. PAS_chr1-1_0401 Mature
   PAS_chr1-1_0401 => PAS_chr1-1_0401_mature  (Golgi)

4382. PAS chr1-1 0411 ERAD misfold sec Kar2p complex
   11 ATP + 11 H2O + PAS_chr1-1_0411 => 11 ADP + 11 Phosphate + 11 H+ + PAS_chr1-1_0411_misf  (endoplasmic reticulum)

4383. PAS_chr1-1_0411_ERAD2B
   PAS_chr1-1_0411_misf => PAS_chr1-1_0411_misf_G1  (endoplasmic reticulum)

4384. PAS_chr1-1_0411_ER no real function3
   PAS_chr1-1_0411_misf_G1 => PAS_chr1-1_0411_misf_G2  (endoplasmic reticulum)

4385. PAS_chr1-1_0411_ER no real function4
   PAS_chr1-1_0411_misf_G2 => PAS_chr1-1_0411_misf_G3  (endoplasmic reticulum)

4386. PAS chr1-1 0411 GPImisfoldII
   PAS_chr1-1_0411_misf_G3 => PAS_chr1-1_0411_misf_G4  (endoplasmic reticulum)

4387. PAS chr1-1 0411 sec Ubc6p Ubc7p Hrd1p Hrd3p Der1p complex
   PAS_chr1-1_0411_misf_G4 => PAS_chr1-1_0411_misf_G5  (endoplasmic reticulum)

4388. PAS_chr1-1_0411_ERADM2_sec_Ubc6p_Ubc7p_Doa10p_complex
   PAS_chr1-1_0411_misf_G4 => PAS_chr1-1_0411_misf_G5  (endoplasmic reticulum)

4389. PAS_chr1-1_0411_cycle_accumulation
   PAS_chr1-1_0411_misf => PAS_chr1-1_0411_misf2  (endoplasmic reticulum)

4390. PAS chr1-1 0411 cycle accumulation sec acc kar2p complex
   110 ATP + 110 H2O + PAS_chr1-1_0411_misf2 => 110 ADP + 110 Phosphate + 110 H+ + PAS_chr1-1_0411_misfolding_acc  (endoplasmic reticulum)

4391. PAS chr1-1 0411 ERAD sec Dsk2p Rad23p Uba1p complex
   PAS_chr1-1_0411_misf_G6 => PAS_chr1-1_0411_misfolding  (cytoplasm)

4392. PAS_chr1-1_0411_degradation_misfolding_c
   PAS_chr1-1_0411_misfolding => PAS_chr1-1_0411_subunit  (cytoplasm)

4393. r_PAS_chr1-1_0411_subunit_degradation
   543 H2O + 543 ATP + PAS_chr1-1_0411_subunit => 543 H+ + 543 Phosphate + 13 L-Glutamine + 14 L-Glutamate + 543 ADP + 11 L-Methionine + 24 L-Serine + 12 L-Alanine + 16 L-Aspartate + 33 Glycine + 20 L-Asparagine + 16 L-Arginine + 12 L-Tryptophan + 29 L-Phenylalanine + 20 L-Lysine + 25 L-Tyrosine + 18 L-Threonine + 9 L-Cysteine + 63 L-Leucine + 7 L-Histidine + 26 L-Valine + 17 L-Proline + 34 L-Isoleucine  (cytoplasm)

4394. PAS_chr1-1_0411_COPII_TransM_ERGL1B_sec_Sec12p_Sar1p_Sec23p_Sec24p_Bet1p_Bos1p_complex Pre budding complex forming for soluble proteins
   H2O + GTP + PAS_chr1-1_0411 => Phosphate + H+ + GDP + PAS_chr1-1_0411_COP_coated  (endoplasmic reticulum)

4395. PAS_chr1-1_0411_COPII_TransM_ERGL1B_sec_Sec12p_Sar1p_Shl23p_Lst1p_Bet1p_Bos1p_complex Pre budding complex forming for soluble proteins
   H2O + GTP + PAS_chr1-1_0411 => Phosphate + H+ + GDP + PAS_chr1-1_0411_COP_coated  (endoplasmic reticulum)

4396. PAS_chr1-1_0411 Mature
   PAS_chr1-1_0411 => PAS_chr1-1_0411_mature  (Golgi)

4397. PAS_chr1-1_0418_degradation_misfolding_c
   PAS_chr1-1_0418_misfolding => PAS_chr1-1_0418_subunit  (cytoplasm)

4398. r_PAS_chr1-1_0418_subunit_degradation
   339 H2O + 339 ATP + PAS_chr1-1_0418_subunit => 339 H+ + 339 Phosphate + 6 L-Glutamine + 7 L-Glutamate + 339 ADP + 6 L-Methionine + 19 L-Serine + 24 L-Alanine + 9 L-Aspartate + 24 Glycine + 10 L-Asparagine + 4 L-Arginine + 7 L-Tryptophan + 19 L-Phenylalanine + 5 L-Lysine + 10 L-Tyrosine + 23 L-Threonine + 4 L-Cysteine + 27 L-Leucine + 3 L-Histidine + 23 L-Valine + 13 L-Proline + 19 L-Isoleucine  (cytoplasm)

4399. PAS chr1-1 0418 M8 GLNG Golgi N linked glycosylation I sec Och1p complex
   GDP-D-mannose + PAS_chr1-1_0418_M8 => GDP + PAS_chr1-1_0418_M8_GNG_G1  (Golgi)

4400. PAS chr1-1 0418 M8 GLNG Golgi N linked glycosylation II sec MPOLI complex
   1.8 GDP-D-mannose + PAS_chr1-1_0418_M8_GNG_G1 => 1.8 GDP + PAS_chr1-1_0418_M8_GNG_G2  (Golgi)

4401. PAS chr1-1 0418 M8 GLNG Golgi N linked glycosylation III sec MPoLII complex
   6 GDP-D-mannose + PAS_chr1-1_0418_M8_GNG_G2 => 6 GDP + PAS_chr1-1_0418_M8_GNG_G3  (Golgi)

4402. PAS chr1-1 0418 M8 GLNG Golgi N linked glycosylation II sec Mnn2pA complex
   0.2 GDP-D-mannose + PAS_chr1-1_0418_M8_GNG_G3 => 0.2 GDP + PAS_chr1-1_0418_M8_GNG_G4  (Golgi)

4403. PAS_chr1-1_0418_M8_GNG_G4 Mature
   PAS_chr1-1_0418_M8_GNG_G4 => PAS_chr1-1_0418_M8_GNG_G4_mature  (Golgi)

4404. PAS chr1-1 0418 M8 GLNG Golgi N linked glycosylation II sec Mnn2pB complex
   0.2 GDP-D-mannose + PAS_chr1-1_0418_M8_GNG_G3 => 0.2 GDP + PAS_chr1-1_0418_M8_GNG_G4  (Golgi)

4405. PAS chr1-1 0418 M8 GLNG Golgi N linked glycosylation II sec Mnn2pC complex
   0.2 GDP-D-mannose + PAS_chr1-1_0418_M8_GNG_G3 => 0.2 GDP + PAS_chr1-1_0418_M8_GNG_G4  (Golgi)

4406. PAS_chr1-1_0420_degradation_misfolding_c
   PAS_chr1-1_0420_misfolding => PAS_chr1-1_0420_subunit  (cytoplasm)

4407. r_PAS_chr1-1_0420_subunit_degradation
   354 H2O + 354 ATP + PAS_chr1-1_0420_subunit => 354 H+ + 354 Phosphate + 5 L-Glutamine + 9 L-Glutamate + 354 ADP + 6 L-Methionine + 30 L-Serine + 16 L-Alanine + 16 L-Aspartate + 17 Glycine + 8 L-Asparagine + 13 L-Arginine + 3 L-Tryptophan + 27 L-Phenylalanine + 15 L-Lysine + 7 L-Tyrosine + 13 L-Threonine + 5 L-Cysteine + 38 L-Leucine + 7 L-Histidine + 12 L-Valine + 13 L-Proline + 14 L-Isoleucine  (cytoplasm)